Glutathione metabolism in Pyrococcus yayanosii (strain CH1 / JCM 16557)
Subsystem of Path2Models BMID000000140707, a genome-scale metabolic model of Pyrococcus yayanosii (strain CH1 / JCM 16557). It holds 3 reactions and 2 genes.
The model assigns no subsystems; reactions are grouped by the KEGG pathway of their KEGG reaction, so a group may be only a fragment of its pathway. Arrows are two-way because the pipeline did not curate directions.

reaction | equation | compartment | EC | gene rule | PMID
S-adenosylmethioninamine:spermidine 3-aminopropyltransferase | H(+) + 5'-S-methyl-5'-thioadenosine + spermine(4+) ⇌ spermidine(3+) + S-adenosylmethioninaminium | intracellular | 2.5.1.16, 2.5.1.22 | speE | -
S-adenosylmethioninamine:putrescine 3-aminopropyltransferase | H(+) + spermidine(3+) + 5'-S-methyl-5'-thioadenosine ⇌ putrescine + S-adenosylmethioninaminium | intracellular | 2.5.1.16 | speE or MetaCyc_GHZ0_1697_MONOMER | -
S-adenosylmethioninamine:cadaverine 3-aminopropyltransferase | H(+) + 5'-S-methyl-5'-thioadenosine + aminopropylcadaverine ⇌ S-adenosylmethioninaminium + cadaverine | intracellular | 2.5.1.16 | speE | -

Genes: speE, MetaCyc_GHZ0_1697_MONOMER